AGORA2 Streptococcus agalactiae FSL S3 090: Terpenoid backbone biosynthesis
Organism: Streptococcus agalactiae FSL S3 090
9 reactions and 7 genes.

- 2-trans,6-trans,10-trans-geranylgeranyl diphosphate(3-) + Isopentenyl diphosphate => all-trans-Pentaprenyl diphosphate + Diphosphate in the cytosol. geranylgeranyltranstransferase (EC 2.5.1.81), encoded by SAG0038_RS114045.
- Isopentenyl diphosphate + all-trans-Pentaprenyl diphosphate => all-trans-Hexaprenyl diphosphate + Diphosphate in the cytosol. trans-pentaprenyltranstransferase (EC 2.5.1.90), encoded by SAG0038_RS114045.
- all-trans-Hexaprenyl diphosphate + Isopentenyl diphosphate => all-trans-Heptaprenyl diphosphate + Diphosphate in the cytosol. trans-hexaprenyltranstransferase (EC 2.5.1.30), encoded by SAG0038_RS114045 and unknown gene.
- all-trans-Heptaprenyl diphosphate + Isopentenyl diphosphate => all-trans-Octaprenyl diphosphate + Diphosphate in the cytosol. all-trans-Heptaprenyltransferase (EC 2.5.1.90), no gene assigned.
- Dimethylallyl diphosphate + Leachianone G <=> Diphosphate + Sophoraflavanone G in the cytosol. dimethylallyl-diphosphate:leachianone-G 2-dimethylallyltransferase, encoded by SAG0038_RS120810.
- 2-C-methyl-D-erythritol 4-phosphate + CTP + proton => 4-(cytidine 5-diphospho)-2-C-methyl-D-erythritol + Diphosphate in the cytosol. 2-C-methyl-D-erythritol 4-phosphate cytidylyltransferase (EC 2.7.7.60), encoded by SAG0038_RS119695 or WP_001865311.1.
- 4-(cytidine 5-diphospho)-2-C-methyl-D-erythritol + ATP => 2-phospho-4-(cytidine 5-diphospho)-2-C-methyl-D-erythritol + ADP + proton in the cytosol. 4-(cytidine 5-diphospho)-2-C-methyl-D-erythritol kinase (EC 2.7.1.148), encoded by SAG0038_RS119465.
- Dimethylallyl diphosphate + Naringenin <=> Flavaprenin + Diphosphate in the cytosol. dimethylallyl-diphosphate:naringenin 8-dimethylallyltransferase, encoded by WP_000174549.1.
- Water + O2 + Prenyl-L-cysteine => L-cysteine + Hydrogen peroxide + Prenal in the cytosol. S-prenyl-L-cysteine:oxygen oxidoreductase, encoded by WP_000438899.1.

Genes: SAG0038_RS119465, SAG0038_RS114045, SAG0038_RS120810, SAG0038_RS119695, WP_001865311.1, WP_000174549.1, WP_000438899.1